A KEGG organism pathway
Organism: Streptococcus viridans (Prokaryotes > Bacteria > Bacilli > Streptococcus)
Genes are placed on KEGG's reference pathway by orthology. The organism may not use every step.

## Reaction sequence 1
(1) Pyruvate => (S)-2-Acetolactate. (S)-2-Acetolactate + CO2 <=> 2 Pyruvate (R00226, EC 2.2.1.6). Catalysed by acetolactate synthase I/II/III large subunit: ilvB (NCTC3166_00411); acetolactate synthase I/III small subunit: ilvH (NCTC3166_00412).
(2) (S)-2-Acetolactate <=> 3-Hydroxy-3-methyl-2-oxobutanoic acid (R05071, EC 1.1.1.86). Catalysed by ketol-acid reductoisomerase: ilvC (NCTC3166_00413).
(3) 3-Hydroxy-3-methyl-2-oxobutanoic acid => (R)-2,3-Dihydroxy-3-methylbutanoate. (R)-2,3-Dihydroxy-3-methylbutanoate + NADP+ <=> 3-Hydroxy-3-methyl-2-oxobutanoic acid + NADPH + H+ (R04440, EC 1.1.1.86). Catalysed by ketol-acid reductoisomerase: ilvC.
Alternative to steps 2-3: (S)-2-Acetolactate => (R)-2,3-Dihydroxy-3-methylbutanoate. (R)-2,3-Dihydroxy-3-methylbutanoate + NADP+ <=> (S)-2-Acetolactate + NADPH + H+ (R04439, EC 1.1.1.86). Catalysed by ketol-acid reductoisomerase: ilvC.
(4) (R)-2,3-Dihydroxy-3-methylbutanoate => 3-Methyl-2-oxobutanoic acid. (R)-2,3-Dihydroxy-3-methylbutanoate <=> 3-Methyl-2-oxobutanoic acid + H2O (R04441, EC 4.2.1.9). Catalysed by dihydroxy-acid dehydratase: ilvD (NCTC3166_00108).
(5) 3-Methyl-2-oxobutanoic acid <=> L-Valine. L-Valine + 2-Oxoglutarate <=> 3-Methyl-2-oxobutanoic acid + L-Glutamate (R01214, EC 2.6.1.42). Catalysed by branched-chain amino acid aminotransferase: ilvE (NCTC3166_00981).
(6) New starting compound: 2-Oxobutanoate => (S)-2-Aceto-2-hydroxybutanoate. Pyruvate + 2-Oxobutanoate <=> (S)-2-Aceto-2-hydroxybutanoate + CO2 (R08648, EC 2.2.1.6). Catalysed by acetolactate synthase I/II/III large subunit: ilvB; acetolactate synthase I/III small subunit: ilvH.
(7) (S)-2-Aceto-2-hydroxybutanoate <=> (R)-3-Hydroxy-3-methyl-2-oxopentanoate (R05069, EC 1.1.1.86). Catalysed by ketol-acid reductoisomerase: ilvC.
(8) (R)-3-Hydroxy-3-methyl-2-oxopentanoate => (R)-2,3-Dihydroxy-3-methylpentanoate. (R)-2,3-Dihydroxy-3-methylpentanoate + NADP+ <=> (R)-3-Hydroxy-3-methyl-2-oxopentanoate + NADPH + H+ (R05068, EC 1.1.1.86). Catalysed by ketol-acid reductoisomerase: ilvC.
(9) (R)-2,3-Dihydroxy-3-methylpentanoate => (S)-3-Methyl-2-oxopentanoic acid. (R)-2,3-Dihydroxy-3-methylpentanoate <=> (S)-3-Methyl-2-oxopentanoic acid + H2O (R05070, EC 4.2.1.9). Catalysed by dihydroxy-acid dehydratase: ilvD.
(10) (S)-3-Methyl-2-oxopentanoic acid <=> L-Isoleucine. L-Isoleucine + 2-Oxoglutarate <=> (S)-3-Methyl-2-oxopentanoic acid + L-Glutamate (R02199, EC 2.6.1.42). Catalysed by branched-chain amino acid aminotransferase: ilvE.

## Reaction sequence 2
(1) 3-Methyl-2-oxobutanoic acid + Acetyl-CoA => alpha-Isopropylmalate. alpha-Isopropylmalate + CoA <=> Acetyl-CoA + 3-Methyl-2-oxobutanoic acid + H2O (R01213, EC 2.3.3.13). Catalysed by 2-isopropylmalate synthase: leuA (NCTC3166_00962).
(2) alpha-Isopropylmalate => (2R,3S)-3-Isopropylmalate. alpha-Isopropylmalate <=> 2-Isopropylmaleate + H2O (R03968, EC 4.2.1.33). Catalysed by 3-isopropylmalate/(R)-2-methylmalate dehydratase large subunit: leuC (NCTC3166_00965); 3-isopropylmalate/(R)-2-methylmalate dehydratase small subunit: leuD (NCTC3166_00966). Then: (2R,3S)-3-Isopropylmalate <=> 2-Isopropylmaleate + H2O (R04001, EC 4.2.1.33). Catalysed by 3-isopropylmalate/(R)-2-methylmalate dehydratase large subunit: leuC; 3-isopropylmalate/(R)-2-methylmalate dehydratase small subunit: leuD.
(3) (2R,3S)-3-Isopropylmalate => 4-Methyl-2-oxopentanoate. (2R,3S)-3-Isopropylmalate + NAD+ <=> (2S)-2-Isopropyl-3-oxosuccinate + NADH + H+ (R04426, EC 1.1.1.85). Catalysed by 3-isopropylmalate dehydrogenase: leuB (NCTC3166_00963). Then: 4-Methyl-2-oxopentanoate + CO2 <=> (2S)-2-Isopropyl-3-oxosuccinate (R01652). Non-enzymatic.

## Reaction sequence 3 (genes listed for only part of it)
(1) Pyruvate => (R)-2-Methylmalate. Reaction R07399. No gene is listed for this step.
(2) (R)-2-Methylmalate => 2-Methylmaleate. (R)-2-Methylmalate <=> 2-Methylmaleate + H2O (R03896, EC 4.2.1.35). Catalysed by 3-isopropylmalate/(R)-2-methylmalate dehydratase large subunit: leuC; 3-isopropylmalate/(R)-2-methylmalate dehydratase small subunit: leuD.
(3) 2-Methylmaleate => D-erythro-3-Methylmalate. 2-Methylmaleate + H2O <=> D-erythro-3-Methylmalate (R03898, EC 4.2.1.35). Catalysed by 3-isopropylmalate/(R)-2-methylmalate dehydratase large subunit: leuC; 3-isopropylmalate/(R)-2-methylmalate dehydratase small subunit: leuD.
(4) D-erythro-3-Methylmalate => 2-Oxobutanoate. 2-Oxobutanoate + CO2 + NADH + H+ <=> D-erythro-3-Methylmalate + NAD+ (R00994, EC 1.1.1.85). Catalysed by 3-isopropylmalate dehydrogenase: leuB.

## Further reactions
L-Aspartate => 4-Phospho-L-aspartate. ATP + L-Aspartate <=> ADP + 4-Phospho-L-aspartate (R00480, EC 2.7.2.4). Catalysed by aspartate kinase: lysC (NCTC3166_00441).
4-Phospho-L-aspartate => L-Aspartate 4-semialdehyde. L-Aspartate 4-semialdehyde + Orthophosphate + NADP+ <=> 4-Phospho-L-aspartate + NADPH + H+ (R02291, EC 1.2.1.11). Catalysed by aspartate-semialdehyde dehydrogenase: asd (NCTC3166_01015).
2-Oxoglutarate <=> L-Glutamate. L-Alanine + 2-Oxoglutarate <=> Pyruvate + L-Glutamate (R00258, EC 2.6.1.2). Catalysed by alanine-synthesizing transaminase: aspC (NCTC3166_01601).
2-Oxoglutarate => Succinyl-CoA. 2-Oxoglutarate + CoA + NAD+ <=> Succinyl-CoA + CO2 + NADH + H+ (R08549, EC 1.2.1.105). Catalysed by dihydrolipoyl dehydrogenase: acoL (NCTC3166_01032).
2-Oxoadipate => Glutaryl-CoA. 2-Oxoadipate + CoA + NAD+ <=> Glutaryl-CoA + CO2 + NADH + H+ (R01933, EC 1.2.1.-). Catalysed by dihydrolipoyl dehydrogenase: acoL.
Pyruvate => Acetyl-CoA. Pyruvate + CoA + NAD+ <=> Acetyl-CoA + CO2 + NADH + H+ (R00209, EC 1.2.1.104). Catalysed by pyruvate dehydrogenase E1 component subunit alpha: acoA (NCTC3166_01029); pyruvate dehydrogenase E1 component subunit beta: acoB (NCTC3166_01030); dihydrolipoyl dehydrogenase: acoL; pyruvate dehydrogenase E2 component (dihydrolipoyllysine-residue acetyltransferase): acoC (NCTC3166_01031).
(S)-2-Acetolactate => (R)-Acetoin. (S)-2-Acetolactate <=> (R)-Acetoin + CO2 (R02948, EC 4.1.1.5). Catalysed by acetolactate decarboxylase: aldB (NCTC3166_01353).
3-Methyl-2-oxobutanoic acid => 2-Methylpropanoyl-CoA. 3-Methyl-2-oxobutanoic acid + CoA + NAD+ <=> 2-Methylpropanoyl-CoA + CO2 + NADH + H+ (R01210, EC 1.2.1.25). Catalysed by dihydrolipoyl dehydrogenase: acoL.
2-Oxobutanoate <=> (S)-2-Aminobutanoate. (S)-2-Aminobutanoate + 2-Oxoglutarate <=> 2-Oxobutanoate + L-Glutamate (R10991, EC 2.6.1.42). Catalysed by branched-chain amino acid aminotransferase: ilvE.
(S)-3-Methyl-2-oxopentanoic acid => (S)-2-Methylbutanoyl-CoA. (S)-3-Methyl-2-oxopentanoic acid + CoA + NAD+ <=> (S)-2-Methylbutanoyl-CoA + CO2 + NADH + H+ (R03171, EC 1.2.1.25). Catalysed by dihydrolipoyl dehydrogenase: acoL.
alpha-Isopropylmalate => (2R,3S)-3-Isopropylmalate. (2R,3S)-3-Isopropylmalate <=> alpha-Isopropylmalate (R10170, EC 4.2.1.33). Catalysed by 3-isopropylmalate/(R)-2-methylmalate dehydratase large subunit: leuC; 3-isopropylmalate/(R)-2-methylmalate dehydratase small subunit: leuD.
(2R,3S)-3-Isopropylmalate => 4-Methyl-2-oxopentanoate. (2R,3S)-3-Isopropylmalate + NAD+ <=> 4-Methyl-2-oxopentanoate + CO2 + NADH + H+ (R10052, EC 1.1.1.85). Catalysed by 3-isopropylmalate dehydrogenase: leuB.
4-Methyl-2-oxopentanoate <=> L-Leucine. L-Leucine + 2-Oxoglutarate <=> 4-Methyl-2-oxopentanoate + L-Glutamate (R01090, EC 2.6.1.42). Catalysed by branched-chain amino acid aminotransferase: ilvE.
4-Methyl-2-oxopentanoate => 3-Methylbutanoyl-CoA. 4-Methyl-2-oxopentanoate + CoA + NAD+ <=> 3-Methylbutanoyl-CoA + CO2 + NADH + H+ (R01651, EC 1.2.1.25). Catalysed by dihydrolipoyl dehydrogenase: acoL.
2-(2'-Methylthio)ethylmalic acid <=> 3-(2'-Methylthio)ethylmalic acid (R08620, EC 4.2.1.170). Catalysed by 3-isopropylmalate/(R)-2-methylmalate dehydratase large subunit: leuC.
Links 2-Oxo-5-methylthiopentanoic acid and Homomethionine. 2-Oxo-5-methylthiopentanoic acid + L-Amino acid <=> Homomethionine + 2-Oxo acid (R08622, EC 2.6.1.-). Catalysed by branched-chain amino acid aminotransferase: ilvE.
2-(3'-Methylthio)propylmalic acid <=> 3-(3'-Methylthio)propylmalic acid (R08624, EC 4.2.1.170). Catalysed by 3-isopropylmalate/(R)-2-methylmalate dehydratase large subunit: leuC.
Links 2-Oxo-6-methylthiohexanoic acid and Dihomomethionine. 2-Oxo-6-methylthiohexanoic acid + L-Amino acid <=> Dihomomethionine + 2-Oxo acid (R08626, EC 2.6.1.-). Catalysed by branched-chain amino acid aminotransferase: ilvE.
2-(4'-Methylthio)butylmalic acid <=> 3-(4'-Methylthio)butylmalic acid (R08628, EC 4.2.1.170). Catalysed by 3-isopropylmalate/(R)-2-methylmalate dehydratase large subunit: leuC.
2-(5'-Methylthio)pentylmalic acid <=> 3-(5'-Methylthio)pentylmalic acid (R08634, EC 4.2.1.170). Catalysed by 3-isopropylmalate/(R)-2-methylmalate dehydratase large subunit: leuC.
2-(6'-Methylthio)hexylmalic acid <=> 3-(6'-Methylthio)hexylmalic acid (R08641, EC 4.2.1.170). Catalysed by 3-isopropylmalate/(R)-2-methylmalate dehydratase large subunit: leuC.
2-(7'-Methylthio)heptylmalic acid <=> 3-(7'-Methylthio)heptylmalic acid (R08645, EC 4.2.1.170). Catalysed by 3-isopropylmalate/(R)-2-methylmalate dehydratase large subunit: leuC.

Name of this pathway: 2-Oxocarboxylic acid metabolism - Streptococcus viridans
KEGG pathway svf01210
Class: Pathway map

2-Oxocarboxylic acids, also called 2-oxo acids and alpha-keto acids, are the most elementary set of metabolites that includes pyruvate (2-oxopropanoate), 2-oxobutanoate, oxaloacetate (2-oxosuccinate) and 2-oxoglutarate. This diagram illustrates the architecture of chain extension and modification reaction modules for 2-oxocarboxylic acids. The chain extension module RM001 is a tricarboxylic pathway where acetyl-CoA derived carbon is used to extend the chain length by one. The chain modification modules RM002 (including RM032) and RM033, together with a reductive amination step (RC00006 or RC00036), generate basic and branched-chain amino acids, respectively. The modification module RM030 is used in the biosynthesis of glucosinolates, a class of plant secondary metabolites, for conversion to oxime followed by addition of thio-glucose moiety. Furthermore, the chain extension from 2-oxoadipate to 2-oxosuberate is followed by coenzyme B biosynthesis in methonogenic archaea.

## Modules complete in this genome
Valine/isoleucine biosynthesis, pyruvate => valine / 2-oxobutanoate => isoleucine (M00019)
Leucine biosynthesis, 2-oxoisovalerate => 2-oxoisocaproate (M00432)
Pyruvate oxidation, pyruvate => acetyl-CoA (M00307)
